One subsystem of EMBL GEMs Lactobacillus lindneri TMW 1 481, a genome-scale metabolic model of Lactobacillus lindneri TMW 1 481: 8 reactions and 5 genes.
The model file names no subsystems; reactions are grouped by the subsystem or pathway that their identifiers have in BiGG, VMH, KEGG or MetaCyc, so a group may be only a fragment of its pathway.

1. D-lactate dehydrogenase
   D-Lactate + Ubiquinone-8 => Pyruvate + Ubiquinol-8  (cytosol)
   Genes: dld [WP_054645975_1]

2. NADPH Quinone Reductase (Ubiquinone-8)
   H+ + NADPH + Ubiquinone-8 => NADP+ + Ubiquinol-8  (cytosol)
   Genes: AYR60_RS03305 [WP_054645920_1] or WP_065866280.1

3. NADPH Quinone Reductase (2-Demethylmenaquinone-8)
   2-Demethylmenaquinone 8 + H+ + NADPH => 2-Demethylmenaquinol 8 + NADP+  (cytosol)
   Genes: AYR60_RS03305 [WP_054645920_1]

4. Tetrathionate Dehydrogenase ubiquinone 8  periplasm
   Ubiquinol-8 [cytosol] + Tetrathionate [periplasm] => Ubiquinone-8 [cytosol] + 2 H+ [periplasm] + 2 Thiosulfate [periplasm]

5. Thiosulfate Dehydrogenase menaquinone 8  periplasm
   Menaquinol 8 [cytosol] + 2 H+ [periplasm] + Thiosulfate [periplasm] => 2 H+ [cytosol] + Menaquinone 8 [cytosol] + Hydrogen sulfide [periplasm] + Sulfite [periplasm]

6. NADPH Quinone Reductase (Menaquinone-8)
   H+ + Menaquinone 8 + NADPH => Menaquinol 8 + NADP+  (cytosol)
   Genes: AYR60_RS03305 [WP_054645920_1]

7. Thioredoxin reductase (NADPH), EC 1.8.1.9
   H+ + NADPH + Oxidized thioredoxin => NADP+ + Reduced thioredoxin  (cytosol)
   Genes: trxB [WP_054646425_1] or WP_065868658.1

8. Trithionate Reductase
   Ubiquinol-8 [cytosol] + Trithionate [extracellular space] => 4 H+ [cytosol] + Ubiquinone-8 [cytosol] + Sulfite [extracellular space] + Thiosulfate [extracellular space]

Genes: dld, AYR60_RS03305, WP_065866280.1, trxB, WP_065868658.1

Subsystem: Oxidative Phosphorylation